Shigella flexneri 2002017_GCF_000022245.1.seed (wupeng1998/PEAR): Valine, leucine and isoleucine biosynthesis
Organism: Shigella flexneri 2002017
11 reactions and 12 genes.
The model file names no subsystems; reactions are grouped by the subsystem or pathway that their identifiers have in BiGG, VMH, KEGG or MetaCyc, so a group may be only a fragment of its pathway.

reaction | equation | compartment | EC | gene rule | PMID
rxn00902_c0: acetyl-CoA:3-methyl-2-oxobutanoate C-acetyltransferase (thioester-hydrolysing, carboxymethyl-forming) | H2O + Acetyl-CoA + 3-Methyl-2-oxobutanoate -> CoA + H+ + 2-Isopropylmalate | cytosol | 2.3.3.13, 4.1.3.12 | WP_000082848.1 | -
rxn02789_c0: 2-Isopropylmalate hydro-lyase | 2-Isopropylmalate <-> H2O + 2-Isopropylmaleate | cytosol | 4.2.1.33 | WP_000818230.1 or WP_001140640.1 or (WP_000818230.1 and WP_001140640.1) | -
rxn02811_c0: 3-Isopropylmalate hydro-lyase | 3-Isopropylmalate <-> H2O + 2-Isopropylmaleate | cytosol | 4.2.1.33 | WP_000818230.1 or WP_001140640.1 or (WP_000818230.1 and WP_001140640.1) | -
rxn03435_c0: (R)-2,3-Dihydroxy-3-methylpentanoate:NADP+ oxidoreductase (isomerizing) | NADP + 2,3-Dihydroxy-3-methylvalerate <-> NADPH + H+ + (R)-3-Hydroxy-3-methyl-2-oxopentanoate | cytosol | 1.1.1.86 | WP_005051956.1 | -
rxn03062_c0: 3-Isopropylmalate:NAD+ oxidoreductase | NAD + 3-Isopropylmalate <-> NADH + H+ + 2-isopropyl-3-oxosuccinate | cytosol | 1.1.1.85 | WP_000042384.1 | -
rxn01208_c0: 2-Oxo-4-methyl-3-carboxypentanoate decarboxylation | H+ + 2-isopropyl-3-oxosuccinate -> CO2 + 4MOP | cytosol | - | - | -
rxn03437_c0: (R)-2,3-Dihydroxy-3-methylpentanoate hydro-lyase | 2,3-Dihydroxy-3-methylvalerate -> H2O + 3MOP | cytosol | 4.2.1.9 | WP_001127393.1 | -
rxn00735_c0: (2R,3S)-3-methylmalate:NAD+ oxidoreductase | NADH + CO2 + 2-Oxobutyrate <-> NAD + D-erythro-3-Methylmalate | cytosol | 1.1.1.85 | WP_000042384.1 | -
rxn03068_c0: (R)-2,3-Dihydroxy-3-methylbutanoate:NADP+ oxidoreductase (isomerizing) | NADP + 2,3-Dihydroxy-isovalerate <-> NADPH + H+ + 2-Oxo-3-hydroxyisovalerate | cytosol | 1.1.1.86 | WP_005051956.1 | -
rxn08043_c0: pyruvate:2-oxobutanoate acetaldehydetransferase (decarboxylating) | Pyruvate + H+ + 2-Oxobutyrate -> CO2 + 2-Aceto-2-hydroxybutanoate | cytosol | 2.2.1.6 | WP_000168493.1 or WP_000425676.1 or WP_001012613.1 or WP_000983255.1 or WP_001181711.1 or WP_001252744.1 | -
rxn03436_c0: (S)-2-Aceto-2-hydroxybutanoate:NADP+ oxidoreductase (isomerizing) | 2-Aceto-2-hydroxybutanoate -> (R)-3-Hydroxy-3-methyl-2-oxopentanoate | cytosol | 1.1.1.86, 5.4.99.3 | - | -

Genes: WP_000082848.1, WP_005051956.1, WP_000818230.1, WP_001140640.1, WP_000042384.1, WP_001127393.1, WP_000168493.1, WP_000425676.1, WP_001012613.1, WP_000983255.1, WP_001181711.1, WP_001252744.1